Beta-alanine metabolism in Ewingella americana ATCC 33852
Subsystem of AGORA2 Ewingella americana ATCC 33852, a genome-scale metabolic model of Ewingella americana ATCC 33852, version 2.01. It holds 4 reactions and 5 genes.

reaction | equation | compartment | EC | gene rule | PMID
Aminobutyraldehyde Dehydrogenase | 4-Aminobutanal + Water + Nicotinamide adenine dinucleotide → 4-Aminobutanoate + 2 proton + Nicotinamide adenine dinucleotide - reduced | cytosol | 1.2.1.-, 1.2.1.19, 1.2.1.3 | GEAM_RS16215 or GEAM_RS02715 or GEAM_RS17935 or GEAM_RS20980 | -
4-Aminobutyraldehyde:nad[c]+ oxidoreductase | 4-Aminobutanal + Water + Nicotinamide adenine dinucleotide phosphate ⇌ 4-Aminobutanoate + 2 proton + Nicotinamide adenine dinucleotide phosphate - reduced | cytosol | 1.2.1.3 | GEAM_RS17935 or GEAM_RS20980 or GEAM_RS16215 or GEAM_RS02715 | -
Aspartate 1-Decarboxylase | L-aspartate + proton → beta-alanine + Carbon dioxide | cytosol | 4.1.1.11, 4.1.1.15 | GEAM_RS01595 | -
Beta-Aminopropion Aldehyde:NAD+ Oxidoreductase | beta-Aminopropion aldehyde + Water + Nicotinamide adenine dinucleotide → beta-alanine + 2 proton + Nicotinamide adenine dinucleotide - reduced | cytosol | - | GEAM_RS16215 or GEAM_RS02715 or GEAM_RS20980 or GEAM_RS17935 | -

Genes: GEAM_RS16215, GEAM_RS02715, GEAM_RS17935, GEAM_RS20980, GEAM_RS01595